One subsystem of AGORA2 Streptococcus agalactiae MRI Z1 213, a genome-scale metabolic model of Streptococcus agalactiae MRI Z1 213, version 2.01: 61 reactions and 35 genes.

reaction | equation | compartment | EC | gene rule | PMID
R07384 | CMP + 2 H+ + Plasmenylethanolamine ⇌ 1-Alkenyl-2-acylglycerol + CDP-ethanolamine(1-) | cytosol | - | WP_000480027.1 or SAG0161_RS115165 | -
CDP-glycerol polyglycerophosphate glycerophosphotransferase | N-Acetyl-beta-D-mannosaminyl-1,4-N-acetyl-D- glucosaminyldiphosphoundecaprenol + 45 CDPglycerol ⇌ 45 CMP + 45 H+ + Prenol-45n teichoic acid | cytosol | - | - | -
D-alanine-polyphosphoribitol ligase | 45 D-alanine + 45 ATP + Prenol-45n teichoic acid → 45 AMP + 45 H2O + 45 Diphosphate + Prenol-45n teichoic acid-alanine substituted | cytosol | - | SAG0161_RS113465 and SAG0161_RS113480 and (dltC or SAG0161_RS113470) and SAG0161_RS113475 | -
Teichoic acid D-alanine substituted export | Peptidoglycan polymer (n-1 subunits) + Prenol-45n teichoic acid-alanine substituted ⇌ glycerol teichoic acid (n=45), linked, D-ala substituted + Undecaprenyl phosphate | cytosol | - | - | -
UDP-N-acetylglucosamine:undecaprenylphosphate N-acetylglucosamine -1-phosphate transferase | UDP-N-acetyl-alpha-D-glucosamine(2-) + Undecaprenyl phosphate → UMP + Undecaprenyl diphospho N-acetyl-glucosamine | cytosol | 2.7.8.33 | SAG0161_RS114475 | -
Minor teichoic acid synthesis (n=30) | H2O + 30 UDP-N-acetyl-D-galactosamine(2-) + 30 UDPglucose ⇌ minor teichoic acid (acetylgalactosamine glucose phosphate, n=30) + 30 UDP + 30 UMP | cytosol | - | - | -
phospho-N-acetylmuramoyl-pentapeptide-transferase (gamma-glutamate) | UDP-N-acetylmuramoyl-L-alanyl-gamma-D-glutamyl-L-lysyl-D-alanyl-D-alanine + Undecaprenyl phosphate → Undecaprenyl-diphospho-N-acetylmuramoyl-L-alanyl-gamma-D-glutamyl-L-lysyl-D-alanyl-D-alanine + UMP | cytosol | 2.7.8.13 | WP_000480027.1 or SAG0161_RS115165 | -
UDP-N-acetylglucosamine-N-acetylmuramyl-(pentapeptide)pyrophosphoryl-undecaprenol N-acetylglucosamine transferase | Undecaprenyl-diphospho-N-acetylmuramoyl-L-alanyl-gamma-D-glutamyl-L-lysyl-D-alanyl-D-alanine + UDP-N-acetyl-alpha-D-glucosamine(2-) → H+ + Undecaprenyl-diphospho-N-acetylmuramoyl-(N-acetylglucosamine)-L-alanyl-gamma-D-glutamyl-L-lysyl-D-alanyl-D-alanine + UDP | cytosol | 2.4.1.227 | QOR44_RS02635 or SAG0161_RS118525 | -
glutamine synthetase (uaaGgla) | ATP + Ammonium + Undecaprenyl-diphospho-N-acetylmuramoyl-(N-acetylglucosamine)-L-alanyl-gamma-D-glutamyl-L-lysyl-D-alanyl-D-alanine → ADP + H+ + phosphate + Undecaprenyl-diphospho-N-acetylmuramoyl-(N-acetylglucosamine)-L-alanyl-D-isoglutaminyl-L-lysyl-D-alanyl-D-alanine | cytosol | 6.3.1.2 | SAG0161_RS122110 | -
phospho-N-acetylmuramoyl-pentapeptide-transferase (meso-2,6-diaminopimelate) | Undecaprenyl phosphate + UDP-N-acetylmuramoyl-L-alanyl-D-glutamyl-meso-2,6-diaminopimeloyl-D-alanyl-D-alanine → Undecaprenyl-diphospho-N-acetylmuramoyl-L-alanyl-D-glutamyl-meso-2,6-diaminopimeloyl-D-alanyl-D-alanine + UMP | cytosol | 2.7.8.13 | WP_000480027.1 or SAG0161_RS115165 | -
UDP-N-acetylglucosamine-N-acetylmuramyl-(pentapeptide)pyrophosphoryl-undecaprenol N-acetylglucosamine transferase | UDP-N-acetyl-alpha-D-glucosamine(2-) + Undecaprenyl-diphospho-N-acetylmuramoyl-L-alanyl-D-glutamyl-meso-2,6-diaminopimeloyl-D-alanyl-D-alanine → H+ + Undecaprenyl-diphospho-N-acetylmuramoyl-(N-acetylglucosamine)-L-ala-D-glu-meso-2,6-diaminopimeloyl-D-ala-D-ala + UDP | cytosol | 2.4.1.227 | SAG0161_RS118525 or QOR44_RS02635 | -
glutamine synthetase (uaagmda) | ATP + Ammonium + Undecaprenyl-diphospho-N-acetylmuramoyl-(N-acetylglucosamine)-L-ala-D-glu-meso-2,6-diaminopimeloyl-D-ala-D-ala → ADP + H+ + phosphate + Undecaprenyl-diphospho-N-acetylmuramoyl-(N-acetylglucosamine)-L-alanyl-D-glutaminyl-meso-2,6-diaminopimeloyl-D-alanyl-D-alanine | cytosol | 6.3.1.2 | SAG0161_RS122110 | -
Peptidoglycan subunit synthesis | Peptidoglycan polymer (n-1 subunits) + H+ + Undecaprenyl-diphospho-N-acetylmuramoyl-(N-acetylglucosamine)-L-ala-D-glu-meso-2,6-diaminopimeloyl-D-ala-D-ala → Peptidoglycan polymer (n subunits) + CO2 + Undecaprenyl diphosphate | cytosol | - | SAG0161_RS121015 or SAG0161_RS116400 or SAG0161_RS115930 | -
undecaprenyl-diphosphatase | H2O + Undecaprenyl diphosphate → H+ + phosphate + Undecaprenyl phosphate | cytosol | 3.6.1.27 | WP_000905327.1 or SAG0161_RS114485 | -
Teichoic acid glucose substituted export | Peptidoglycan polymer (n-1 subunits) + Prenol-45n teichoic acid-glucose substituted ⇌ glycerol teichoic acid (n=45), linked, glucose substituted + Undecaprenyl phosphate | cytosol | - | - | -
Teichoic acid unsubstituted export | Peptidoglycan polymer (n-1 subunits) + Prenol-45n teichoic acid ⇌ glycerol teichoic acid (n=45), linked, unsubstituted + Undecaprenyl phosphate | cytosol | - | - | -
Polyglycerol-phosphate alpha-glucosyltransferase | Prenol-45n teichoic acid + 45 UDPglucose ⇌ 45 H+ + Prenol-45n teichoic acid-glucose substituted + 45 UDP | cytosol | - | - | -
Ethanolamine ammonia-lyase | Ethanolamine → Acetaldehyde + Ammonium | cytosol | 4.3.1.7 | WP_000572889.1 or SAG0161_RS119270 | -
glucosamine-1-phosphate N-acetyltransferase | Acetyl-CoA + D-Glucosamine 1-phosphate → N-Acetyl-D-glucosamine 1-phosphate + CoA + H+ | cytosol | 2.3.1.157 | 1154876.3.1372_5_4.peg | -
glutamine synthetase (uaaAgld) | ATP + Ammonium + Undecaprenyl-diphospho-N-acetylmuramoyl-(N-acetylglucosamine)-L-alanyl-D-glutamyl-L-lysyl-D-alanyl-D-alanine → ADP + H+ + phosphate + Undecaprenyl-diphospho-N-acetylmuramoyl-(N-acetylglucosamine)-L-alanyl-D-glutaminyl-L-lysyl-D-alanyl-D-alanine | cytosol | 6.3.1.2 | SAG0161_RS122110 | -
Hexadecanoyl(palmitoyl)-glycerol-3-phosphate O-acyltransferase | Glycerol 3-phosphate + fa6coa,Iso-C16:0 CoA Isohexadecanoyl-CoA ⇌ 1-hexadecanoyl-sn-glycerol 3-phosphate + CoA | cytosol | - | WP_001021318.1 or (SAG0161_RS124170 and SAG0161_RS119015) | -
isoheptadecanoyl-UDP-glucosyltransferase (monoglucosyl) | 1,2-Diisoheptadecanoyl-sn-glycerol + UDPglucose ⇌ H+ + Monoglucosyl-1,2 diisoheptadecanoylglycerol + UDP | cytosol | - | - | -
isoheptadecanoyl-UDP-glucosyltransferase (diglucosyl) | Monoglucosyl-1,2 diisoheptadecanoylglycerol + UDPglucose ⇌ Diglucosyl-1,2 diisoheptadecanoylglycerol + H+ + UDP | cytosol | - | - | -
isoheptadecanoyl-lipoteichoic acid synthesis (n=24), linked, unsubstituted | 24 CDPglycerol + Diglucosyl-1,2 diisoheptadecanoylglycerol ⇌ 24 CMP + 24 H+ + Isoheptadecanoyllipoteichoic acid (n=24), linked, unsubstituted | cytosol | 2.7.8.12 | - | -
Isoheptadecanoyl-lipoteichoic acid synthesis n=24 linked glucose substituted | Isoheptadecanoyllipoteichoic acid (n=24), linked, unsubstituted + 24 UDPglucose ⇌ 24 H+ + Isoheptadecanoyllipoteichoic acid (n=24), linked, glucose substituted + 24 UDP | cytosol | - | - | -
Isoheptadecanoyl-lipoteichoic acid synthesis n=24 unlinked D-alanine substituted | 24 D-alanine + 24 ATP + Isoheptadecanoyllipoteichoic acid (n=24), linked, unsubstituted → 24 AMP + 24 H2O + Isoheptadecanoyllipoteichoic acid (n=24), linked, D-alanine substituted + 24 Diphosphate | cytosol | - | SAG0161_RS113465 | -
isoheptadecanoyl-lipoteichoic acid synthesis (n=24), linked, N-acetylglucosamine substituted | Isoheptadecanoyllipoteichoic acid (n=24), linked, unsubstituted + 24 UDP-N-acetyl-alpha-D-glucosamine(2-) ⇌ 24 H+ + Isoheptadecanoyllipoteichoic acid (n=24), linked, N-acetyl-D-glucosamine + 24 UDP | cytosol | 2.7.8.- | SAG0161_RS114475 | -
phosphoglucosamine mutase | D-Glucosamine 1-phosphate ⇌ D-Glucosamine 6-phosphate | cytosol | 5.4.2.10 | 1154876.3.149_3.peg | -
Stearoyl-glycerol-3-phosphate O-acyltransferase | Glycerol 3-phosphate + Stearoyl-CoA (n-C18:0CoA) → 1-octadecanoyl-sn-glycerol 3-phosphate + CoA | cytosol | - | WP_001021318.1 or (SAG0161_RS124170 and SAG0161_RS119015) | -
Stearoyl-UDP-glucosyltransferase monoglucosyl | 1,2-Diacyl-sn-glycerol (dioctadecanoyl, n-C18:0) + UDPglucose → H+ + Monoglucosyl-1,2 distearoylglycerol + UDP | cytosol | - | - | -
Stearoyl-UDP-glucosyltransferase diglucosyl | Monoglucosyl-1,2 distearoylglycerol + UDPglucose → Diglucosyl-1,2 distearoylglycerol + H+ + UDP | cytosol | - | - | -
stearoyl-lipoteichoic acid synthesis (n=24), linked, unsubstituted | 24 CDPglycerol + Diglucosyl-1,2 distearoylglycerol ⇌ 24 CMP + 24 H+ + Stearoyllipoteichoic acid (n=24), linked, unsubstituted | cytosol | 2.7.8.12 | - | -
Stearoyl-lipoteichoic acsd synthesis n=24 linked glucose substituted | Stearoyllipoteichoic acid (n=24), linked, unsubstituted + 24 UDPglucose ⇌ 24 H+ + Stearoyllipoteichoic acid (n=24), linked, glucose substituted + 24 UDP | cytosol | - | - | -
Stearoyl-lipoteichoic acid synthesis n=24 unlinked D-alanine substituted | 24 D-alanine + 24 ATP + Stearoyllipoteichoic acid (n=24), linked, unsubstituted → 24 AMP + 24 H2O + 24 Diphosphate + Stearoyllipoteichoic acid (n=24), linked, D-alanine substituted | cytosol | - | SAG0161_RS113465 | -
stearoyl-lipoteichoic acid synthesis (n=24), linked, N-acetylglucosamine substituted | Stearoyllipoteichoic acid (n=24), linked, unsubstituted + 24 UDP-N-acetyl-alpha-D-glucosamine(2-) ⇌ 24 H+ + Stearoyllipoteichoic acid (n=24), linked, N-acetyl-D-glucosamine + 24 UDP | cytosol | 2.7.8.- | SAG0161_RS114475 | -
Tetradecanoyl-CoA(myristoyl)-glycerol-3-phosphate O-acyltransferase | Glycerol 3-phosphate + Tetradecanoyl-CoA (n-C14:0CoA) ⇌ 1-tetradecanoyl-sn-glycerol 3-phosphate + CoA | cytosol | - | WP_001021318.1 or (SAG0161_RS119015 and SAG0161_RS124170) | -
DTDP-4-Dehydrorhamnose 3, 5-Epimerase | dTDP-4-dehydro-6-deoxy-alpha-D-glucose(2-) → dTDP-4-dehydro-6-deoxy-L-mannose(2-) | cytosol | 5.1.3.13 | SAG0161_RS122620 or WP_000139165.1 | -
anteisoheptadecanoyl-lipoteichoic acid synthesis (n=24), linked, unsubstituted | 24 CDPglycerol + Diglucosyl-1,2 dianteisoheptadecanoylglycerol ⇌ Anteisoheptadecanoyllipoteichoic acid (n=24), linked, unsubstituted + 24 CMP + 24 H+ | cytosol | 2.7.8.12 | - | -
Anteisoheptadecanoyl-lipoteichoic acid synthesis n=24 linked glucose substituted | Anteisoheptadecanoyllipoteichoic acid (n=24), linked, unsubstituted + 24 UDPglucose ⇌ Anteisoheptadecanoyllipoteichoic acid (n=24), linked, glucose substituted + 24 H+ + 24 UDP | cytosol | - | - | -
Anteisoheptadecanoyl-lipoteichoic acid synthesis n=24 unlinked D-alanine substituted | Anteisoheptadecanoyllipoteichoic acid (n=24), linked, unsubstituted + 24 D-alanine + 24 ATP → Anteisoheptadecanoyllipoteichoic acid (n=24), linked, D-alanine substituted + 24 AMP + 24 H2O + 24 Diphosphate | cytosol | - | SAG0161_RS113465 | -
anteisoheptadecanoyl-lipoteichoic acid synthesis (n=24), linked, N-acetylglucosamine substituted | Anteisoheptadecanoyllipoteichoic acid (n=24), linked, unsubstituted + 24 UDP-N-acetyl-alpha-D-glucosamine(2-) ⇌ Anteisoheptadecanoyllipoteichoic acid (n=24), linked, N-acetyl-D-glucosamine + 24 H+ + 24 UDP | cytosol | 2.7.8.- | SAG0161_RS114475 | -
Myristoyl-lipoteichoic acid synthesis n=24 unlinked D-alanine substituted | 24 D-alanine + 24 ATP + Myristoyllipoteichoic acid (n=24), linked, unsubstituted → 24 AMP + 24 H2O + Myristoyllipoteichoic acid (n=24), linked, D-alanine substituted + 24 Diphosphate | cytosol | - | SAG0161_RS113465 | -
Palmitoyl-lipoteichoic acid synthesis n=24 unlinked D-alanine substituted | 24 D-alanine + 24 ATP + Palmitoyllipoteichoic acid (n=24), linked, unsubstituted → 24 AMP + 24 H2O + Palmitoyllipoteichoic acid (n=24), linked, D-alanine substituted + 24 Diphosphate | cytosol | - | SAG0161_RS113465 | -
Anteisopentadecanoyl-lipoteichoic acid synthesis n=24 unlinked D-alanine substituted | Anteisopentadecanoyllipoteichoic acid (n=24), linked, unsubstituted + 24 D-alanine + 24 ATP → Anteisopentadecanoyllipoteichoic acid (n=24), linked, D-alanine substituted + 24 AMP + 24 H2O + 24 Diphosphate | cytosol | - | SAG0161_RS113465 | -
Isotetradecanoyl-lipoteichoic acid synthesis n=24 unlinked D-alanine substituted | 24 D-alanine + 24 ATP + Isotetradecanoyllipoteichoic acid (n=24), linked, unsubstituted → 24 AMP + 24 H2O + Isotetradecanoyllipoteichoic acid (n=24), linked, D-alanine substituted + 24 Diphosphate | cytosol | - | SAG0161_RS113465 | -
Isopentadecanoyl-lipoteichoic acid synthesis n=24 unlinked D-alanine substituted | 24 D-alanine + 24 ATP + Isopentadecanoyllipoteichoic acid (n=24), linked, unsubstituted → 24 AMP + 24 H2O + Isopentadecanoyllipoteichoic acid (n=24), linked, D-alanine substituted + 24 Diphosphate | cytosol | - | SAG0161_RS113465 | -
Isohexadecanoyl-lipoteichoic acid synthesis n=24 unlinked D-alanine substituted | 24 D-alanine + 24 ATP + Isohexadecanoyllipoteichoic acid (n=24), linked, unsubstituted → 24 AMP + 24 H2O + Isohexadecanoyllipoteichoic acid (n=24), linked, D-alanine substituted + 24 Diphosphate | cytosol | - | SAG0161_RS113465 | -
myristoyl-lipoteichoic acid synthesis (n=24), linked, N-acetylglucosamine substituted | Myristoyllipoteichoic acid (n=24), linked, unsubstituted + 24 UDP-N-acetyl-alpha-D-glucosamine(2-) ⇌ 24 H+ + Myristoyllipoteichoic acid (n=24), linked, N-acetyl-D-glucosamine + 24 UDP | cytosol | 2.7.8.- | SAG0161_RS114475 | -
palmitoyl-lipoteichoic acid synthesis (n=24), linked, N-acetylglucosamine substituted | Palmitoyllipoteichoic acid (n=24), linked, unsubstituted + 24 UDP-N-acetyl-alpha-D-glucosamine(2-) ⇌ 24 H+ + Palmitoyllipoteichoic acid (n=24), linked, N-acetyl-D-glucosamine + 24 UDP | cytosol | 2.7.8.- | SAG0161_RS114475 | -
anteisopentadecanoyl-lipoteichoic acid synthesis (n=24), linked, N-acetylglucosamine substituted | Anteisopentadecanoyllipoteichoic acid (n=24), linked, unsubstituted + 24 UDP-N-acetyl-alpha-D-glucosamine(2-) ⇌ Anteisopentadecanoyllipoteichoic acid (n=24), linked, N-acetyl-D-glucosamine + 24 H+ + 24 UDP | cytosol | 2.7.8.- | SAG0161_RS114475 | -
isotetradecanoyl-lipoteichoic acid synthesis (n=24), linked, N-acetylglucosamine substituted | Isotetradecanoyllipoteichoic acid (n=24), linked, unsubstituted + 24 UDP-N-acetyl-alpha-D-glucosamine(2-) ⇌ 24 H+ + Isotetradecanoyllipoteichoic acid (n=24), linked, N-acetyl-D-glucosamine + 24 UDP | cytosol | 2.7.8.- | SAG0161_RS114475 | -
isopentadecanoyl-lipoteichoic acid synthesis (n=24), linked, N-acetylglucosamine substituted | Isopentadecanoyllipoteichoic acid (n=24), linked, unsubstituted + 24 UDP-N-acetyl-alpha-D-glucosamine(2-) ⇌ 24 H+ + Isopentadecanoyllipoteichoic acid (n=24), linked, N-acetyl-D-glucosamine + 24 UDP | cytosol | 2.7.8.- | SAG0161_RS114475 | -
isohexadecanoyl-lipoteichoic acid synthesis (n=24), linked, N-acetylglucosamine substituted | Isohexadecanoyllipoteichoic acid (n=24), linked, unsubstituted + 24 UDP-N-acetyl-alpha-D-glucosamine(2-) ⇌ 24 H+ + Isohexadecanoyllipoteichoic acid (n=24), linked, N-acetyl-D-glucosamine + 24 UDP | cytosol | 2.7.8.- | SAG0161_RS114475 | -
UDP-N-acetylenolpyruvoylglucosamine reductase | H+ + NADPH + UDP-N-acetyl-3-O-(1-carboxyvinyl)-D-glucosamine → NADP+ + UDP-N-acetylmuramate | cytosol | 1.1.1.158 | SAG0161_RS116005 or murB | -
UDP-N-acetylmuramoyl-L-alanine synthetase | L-alanine + ATP + UDP-N-acetylmuramate → ADP + H+ + phosphate + UDP-N-acetylmuramoyl-L-alanine | cytosol | 6.3.2.8 | SAG0161_RS117235 | -
UDP-N-acetylmuramoyl-L-alanyl-D-glutamate synthetase | ATP + D-Glutamate + UDP-N-acetylmuramoyl-L-alanine → ADP + H+ + phosphate + UDP-N-acetylmuramoyl-L-alanyl-D-glutamate | cytosol | 6.3.2.9 | WP_000849677.1 or SAG0161_RS118530 | -
UDP-N-acetylmuramoyl-L-alanyl-D-glutamate:L-lysine ligase | ATP + L-lysine + UDP-N-acetylmuramoyl-L-alanyl-D-glutamate ⇌ ADP + H+ + phosphate + UDP-N-acetylmuramoyl-L-alanyl-alpha-D-glutamyl-L-lysine | cytosol | - | SAG0161_RS118155 or WP_000412413.1 | -
UDP-N-acetylmuramoyl-L-alanyl-D-glutamyl-meso-2,6-diaminopimelate synthetase | meso-2,6-Diaminoheptanedioate + ATP + UDP-N-acetylmuramoyl-L-alanyl-D-glutamate → ADP + H+ + phosphate + UDP-N-acetylmuramoyl-L-alanyl-D-gamma-glutamyl-meso-2,6-diaminopimelate | cytosol | 6.3.2.13 | - | -
UDP-N-acetylmuramoyl-L-alanyl-D-glutamyl-meso-2,6-diaminopimeloyl-D-alanyl-D-alanine synthetase | D-Alanyl-D-alanine + ATP + UDP-N-acetylmuramoyl-L-alanyl-D-gamma-glutamyl-meso-2,6-diaminopimelate → ADP + H+ + phosphate + UDP-N-acetylmuramoyl-L-alanyl-D-glutamyl-meso-2,6-diaminopimeloyl-D-alanyl-D-alanine | cytosol | 6.3.2.15 | - | -
Undecaprenyl diphosphate synthase | Farnesyl diphosphate + 8 Isopentenyl diphosphate → 8 Diphosphate + Undecaprenyl diphosphate | cytosol | 2.5.1.31 | SAG0161_RS115730 | -
URFGTT | 2-Octaprenyl-6-methoxy-1,4-benzoquinone + S-Adenosyl-L-methionine → 2-Octaprenyl-3-methyl-6-methoxy-1,4-benzoquinone + S-Adenosyl-L-homocysteine + H+ | cytosol | 2.1.1.- | 1154876.3.1147_13.peg or 1154876.3.1149_13.peg | -

Genes: SAG0161_RS114475, SAG0161_RS113465, SAG0161_RS113480, dltC, SAG0161_RS113470, SAG0161_RS113475, SAG0161_RS118155, WP_000412413.1, WP_000480027.1, SAG0161_RS115165, WP_000572889.1, SAG0161_RS119270, 1154876.3.1372_5_4.peg, SAG0161_RS122110, WP_001021318.1, SAG0161_RS124170, SAG0161_RS119015, SAG0161_RS121015, SAG0161_RS116400, SAG0161_RS115930, 1154876.3.149_3.peg, SAG0161_RS122620, WP_000139165.1, QOR44_RS02635, SAG0161_RS118525, WP_000849677.1, SAG0161_RS118530, SAG0161_RS117235, SAG0161_RS116005, murB, WP_000905327.1, SAG0161_RS114485, SAG0161_RS115730, 1154876.3.1147_13.peg, 1154876.3.1149_13.peg

Subsystem: Cell wall biosynthesis